One subsystem of lane122s000515_shovill (franciscozorrilla/soil_auxo), a genome-scale metabolic model of an organism or community that the file does not name: 79 reactions and 83 genes.
The model file names no subsystems; reactions are grouped by the subsystem or pathway that their identifiers have in BiGG, VMH, KEGG or MetaCyc, so a group may be only a fragment of its pathway.

reaction | equation | compartment | EC | gene rule | PMID
4-amino-4-deoxychorismate synthase | Chorismate + L-Glutamine -> 4-amino-4-deoxychorismate + L-Glutamate | cytosol | 2.6.1.85 | contig00010_8 and contig00010_9 | -
4-aminobenzoate synthase | 4-amino-4-deoxychorismate -> 4-Aminobenzoate + H+ + Pyruvate | cytosol | 4.1.3.38 | contig00001_348 or contig00010_7 | -
1-deoxy-D-xylulose 5-phosphate synthase | Glyceraldehyde 3-phosphate + H+ + Pyruvate -> CO2 + 1-deoxy-D-xylulose 5-phosphate | cytosol | 2.2.1.7 | contig00001_638 | -
1-deoxy-D-xylulose reductoisomerase | 1-deoxy-D-xylulose 5-phosphate + H+ + NADPH -> 2-C-methyl-D-erythritol 4-phosphate + NADP+ | cytosol | 1.1.1.267 | contig00001_1242 | -
2-C-methyl-D-erythritol 4-phosphate cytidylyltransferase | 2-C-methyl-D-erythritol 4-phosphate + CTP + H+ -> 4-(cytidine 5'-diphospho)-2-C-methyl-D-erythritol + Diphosphate | cytosol | 2.7.7.60 | contig00009_8 | -
4-(cytidine 5'-diphospho)-2-C-methyl-D-erythritol kinase | 4-(cytidine 5'-diphospho)-2-C-methyl-D-erythritol + ATP -> 2-phospho-4-(cytidine 5'-diphospho)-2-C-methyl-D-erythritol + ADP + H+ | cytosol | 2.7.1.148 | contig00010_37 | -
2-C-methyl-D-erythritol 2,4-cyclodiphosphate synthase | 2-phospho-4-(cytidine 5'-diphospho)-2-C-methyl-D-erythritol -> 2-C-methyl-D-erythritol 2,4-cyclodiphosphate + CMP | cytosol | 4.6.1.12 | contig00009_9 | -
2C-methyl-D-erythritol 2,4 cyclodiphosphate dehydratase | 2-C-methyl-D-erythritol 2,4-cyclodiphosphate + NADH -> 1-hydroxy-2-methyl-2-(E)-butenyl 4-diphosphate + H2O + NAD+ | cytosol | - | contig00001_561 | -
1-hydroxy-2-methyl-2-(E)-butenyl 4-diphosphate reductase (dmpp) | 1-hydroxy-2-methyl-2-(E)-butenyl 4-diphosphate + H+ + NADH -> Dimethylallyl diphosphate + H2O + NAD+ | cytosol | 1.17.1.2 | contig00001_549 or contig00001_775 | -
Dimethylallyltranstransferase | Dimethylallyl diphosphate + Isopentenyl diphosphate -> Geranyl diphosphate + Diphosphate | cytosol | 2.5.1.1 | contig00001_637 | -
Geranyltranstransferase | Geranyl diphosphate + Isopentenyl diphosphate -> Farnesyl diphosphate + Diphosphate | cytosol | 2.5.1.10 | contig00001_637 | -
Octaprenyl pyrophosphate synthase | Farnesyl diphosphate + 5 Isopentenyl diphosphate -> All-trans-Octaprenyl diphosphate + 5 Diphosphate | cytosol | 2.5.1.90 | - | -
Undecaprenyl diphosphate synthase | Farnesyl diphosphate + 8 Isopentenyl diphosphate + H+ -> 8 Diphosphate + Undecaprenyl diphosphate | cytosol | 2.5.1.31 | - | -
Isopentenyl-diphosphate D-isomerase | Isopentenyl diphosphate <-> Dimethylallyl diphosphate | cytosol | 5.3.3.2 | contig00001_776 | -
1-hydroxy-2-methyl-2-(E)-butenyl 4-diphosphate reductase (ipdp) | 1-hydroxy-2-methyl-2-(E)-butenyl 4-diphosphate + H+ + NADH -> H2O + Isopentenyl diphosphate + NAD+ | cytosol | 1.17.1.2 | contig00001_549 or contig00001_775 | -
Thiazole phosphate synthesis | ATP + L-Cysteine + 1-deoxy-D-xylulose 5-phosphate + L-Tyrosine -> 4-Hydroxy-benzyl alcohol + 4-Methyl-5-(2-phosphoethyl)-thiazole + L-Alanine + AMP + CO2 + H2O + H+ + Diphosphate | cytosol | - | contig00001_1469 or (contig00001_121 and contig00001_1469) or (contig00001_1469 and contig00001_329) | -
Thiamine-phosphate diphosphorylase | 2-Methyl-4-amino-5-hydroxymethylpyrimidine diphosphate + 4-Methyl-5-(2-phosphoethyl)-thiazole + H+ -> Diphosphate + Thiamin monophosphate | cytosol | 2.5.1.3 | contig00004_134 or contig00005_87 | -
Thiamine-phosphate kinase | ATP + Thiamin monophosphate -> ADP + Thiamine diphosphate | cytosol | 2.7.4.16 | contig00006_163 | -
Dihydrofolate synthase | ATP + Dihydropteroate + L-Glutamate -> ADP + 7,8-Dihydrofolate + H+ + Phosphate | cytosol | 6.3.2.12, 6.3.2.17 | contig00001_273 | -
Dihydrofolate reductase | 7,8-Dihydrofolate + H+ + NADPH <-> NADP+ + 5,6,7,8-Tetrahydrofolate | cytosol | 1.5.1.3 | contig00001_882 or contig00003_18 | -
Glutamyl-tRNA synthetase | ATP + L-Glutamate + TRNA (Glu) -> AMP + L-Glutamyl-tRNA(Glu) + Diphosphate | cytosol | 6.1.1.17, 6.1.1.24 | contig00009_10 | -
Glutamyl-tRNA reductase | L-Glutamyl-tRNA(Glu) + H+ + NADPH -> L-Glutamate 1-semialdehyde + NADP+ + TRNA (Glu) | cytosol | 1.2.1.70 | contig00001_263 | -
Glutamate-1-semialdehyde aminotransferase | L-Glutamate 1-semialdehyde <-> 5-Amino-4-oxopentanoate | cytosol | 5.4.3.8 | contig00001_268 or contig00007_121 | -
Porphobilinogen synthase | 2 5-Amino-4-oxopentanoate -> 2 H2O + H+ + Porphobilinogen | cytosol | 4.2.1.24 | contig00001_267 or contig00005_14 | -
Hydroxymethylbilane synthase | H2O + 4 Porphobilinogen -> Hydroxymethylbilane + 4 Ammonium | cytosol | 2.5.1.61, 4.3.1.8 | contig00001_265 | -
Uroporphyrinogen-III synthase | Hydroxymethylbilane -> H2O + Uroporphyrinogen III | cytosol | 4.2.1.75 | contig00001_266 or contig00001_991 | -
Uroporphyrinogen decarboxylase (uroporphyrinogen III) | 4 H+ + Uroporphyrinogen III -> 4 CO2 + Coproporphyrinogen III | cytosol | 4.1.1.37 | contig00005_221 | -
Coproporphyrinogen oxidase (O2 required) | Coproporphyrinogen III + 2 H+ + O2 -> 2 CO2 + 2 H2O + Protoporphyrinogen IX | cytosol | 1.3.3.3 | contig00001_515 or contig00005_246 | -
Protoporphyrinogen oxidase (aerobic) | 1.5 O2 + Protoporphyrinogen IX -> 3 H2O + Protoporphyrin | cytosol | 1.3.3.4 | contig00002_577 or contig00005_219 | -
Pyridoxal 5-phosphate synthase | Glyceraldehyde 3-phosphate + L-Glutamine + D-Ribulose 5-phosphate <-> L-Glutamate + 3 H2O + H+ + Phosphate + Pyridoxal 5'-phosphate | cytosol | 4.3.3.6 | - | -
Pyridoxal 5-phosphate phosphatase | H2O + Pyridoxal 5'-phosphate -> Phosphate + Pyridoxal | cytosol | 3.1.3.74 | contig00002_516 or contig00003_128 or contig00005_142 | -
5-amino-6-(5-phosphoribosylamino)uracil reductase | 5-Amino-6-(5'-phosphoribosylamino)uracil + H+ + NADPH -> 5-Amino-6-(5'-phosphoribitylamino)uracil + NADP+ | cytosol | 1.1.1.193 | contig00004_184 | -
Pyrimidine phosphatase | 5-Amino-6-(5'-phosphoribitylamino)uracil + H2O -> 4-(1-D-Ribitylamino)-5-aminouracil + Phosphate | cytosol | 3.1.3.-, 3.1.3.104 | - | -
Riboflavin synthase | 4-(1-D-Ribitylamino)-5-aminouracil + 3,4-dihydroxy-2-butanone 4-phosphate -> 6,7-Dimethyl-8-(1-D-ribityl)lumazine + 2 H2O + Phosphate | cytosol | 2.5.1.78, 2.5.1.9 | contig00001_736 and contig00001_738 | -
Riboflavin synthase | 2 6,7-Dimethyl-8-(1-D-ribityl)lumazine -> 4-(1-D-Ribitylamino)-5-aminouracil + Riboflavin C17H20N4O6 | cytosol | 2.5.1.9 | contig00001_736 and contig00001_738 | -
Riboflavin kinase | ATP + Riboflavin C17H20N4O6 -> ADP + FMN C17H19N4O9P + H+ | cytosol | 2.7.1.26 | contig00001_1226 | -
FMN adenylyltransferase | ATP + FMN C17H19N4O9P + H+ -> FAD + Diphosphate | cytosol | 2.7.7.2 | contig00001_1226 | -
FMN reductase | FMN C17H19N4O9P + H+ + NADH -> Reduced FMN + NAD+ | cytosol | 1.5.1.-, 1.5.1.36, 1.5.1.39, 1.5.1.41, 1.5.1.42 | contig00004_36 | -
FMN reductase | FMN C17H19N4O9P + H+ + NADPH -> Reduced FMN + NADP+ | cytosol | 1.5.1.-, 1.5.1.38, 1.5.1.39 | contig00004_36 | -
Aspartate 1-decarboxylase | L-Aspartate + H+ -> Beta-Alanine + CO2 | cytosol | 4.1.1.11, 4.1.1.15 | contig00001_824 or contig00005_159 | -
Pantothenate synthase | Beta-Alanine + ATP + (R)-Pantoate -> AMP + H+ + (R)-Pantothenate + Diphosphate | cytosol | 6.3.2.1 | contig00001_823 | -
Pantothenate kinase | ATP + (R)-Pantothenate -> D-4'-Phosphopantothenate + ADP + H+ | cytosol | 2.7.1.33 | contig00001_692 or contig00010_13 | -
L-aspartate oxidase | L-Aspartate + O2 -> Hydrogen peroxide + H+ + Iminoaspartate | cytosol | 1.4.3.16 | contig00001_294 | -
Quinolinate synthase | Dihydroxyacetone phosphate + Iminoaspartate -> 2 H2O + Phosphate + Quinolinate | cytosol | 2.5.1.72 | contig00001_296 | -
Nicotinate-nucleotide diphosphorylase (carboxylating) | 2 H+ + 5-Phospho-alpha-D-ribose 1-diphosphate + Quinolinate -> CO2 + Nicotinate D-ribonucleotide + Diphosphate | cytosol | 2.4.2.19 | contig00001_295 | -
Biotin synthase | Dethiobiotin + 2 Sulfur <-> Biotin + Hydrogen sulfide | cytosol | 2.8.1.6 | contig00001_522 | -
3,4-Dihydroxy-2-butanone-4-phosphate synthase | D-Ribulose 5-phosphate -> 3,4-dihydroxy-2-butanone 4-phosphate + Formate | cytosol | 4.1.99.12 | contig00001_737 or contig00004_183 | -
Glutathione oxidoreductase | Oxidized glutathione + H+ + NADPH <-> 2 Reduced glutathione + NADP+ | cytosol | 1.8.1.7 | - | -
GTP cyclohydrolase I | GTP + H2O -> 2-Amino-4-hydroxy-6-(erythro-1,2,3-trihydroxypropyl)dihydropteridine triphosphate + Formate + H+ | cytosol | 3.5.4.16 | contig00001_787 | -
GTP diphosphokinase | ATP + GTP -> AMP + Guanosine 3'-diphosphate 5'-triphosphate + H+ | cytosol | 2.7.6.5 | contig00001_320 | -
Guanosine 3'-diphosphate 5'-triphosphate 3'-diphosphatase | Guanosine 3'-diphosphate 5'-triphosphate + H2O -> GTP + Diphosphate | cytosol | 3.1.7.2 | - | -
Hydroxyethylthiazole kinase | 4-Methyl-5-(2-hydroxyethyl)-thiazole + ATP -> 4-Methyl-5-(2-phosphoethyl)-thiazole + ADP + H+ | cytosol | 2.7.1.50 | contig00004_135 | -
Hydroxymethylpyrimidine kinase (ATP) | 4-Amino-5-hydroxymethyl-2-methylpyrimidine + ATP -> 4-Amino-2-methyl-5-phosphomethylpyrimidine + ADP + H+ | cytosol | 2.7.1.49 | contig00004_102 or contig00005_82 | -
Phosphomethylpyrimidine kinase | 4-Amino-2-methyl-5-phosphomethylpyrimidine + ATP -> 2-Methyl-4-amino-5-hydroxymethylpyrimidine diphosphate + ADP | cytosol | 2.7.4.7 | contig00004_102 or contig00005_82 | -
2-Methyl-4-amino-5-hydroxymethylpyrimidine diphosphatase | 2-Methyl-4-amino-5-hydroxymethylpyrimidine diphosphate + H2O -> 4-Amino-2-methyl-5-phosphomethylpyrimidine + H+ + Phosphate | cytosol | - | contig00003_128 | -
Isochorismate synthase | Chorismate <-> Isochorismate | cytosol | 5.4.4.2 | contig00001_4 or contig00008_50 | -
Isochorismatase | H2O + Isochorismate -> 2,3-Dihydro-2,3-dihydroxybenzoate + Pyruvate | cytosol | 3.3.2.1 | contig00008_48 | -
2,3-dihydro-2,3-dihydroxybenzoate dehydrogenase | 2,3-Dihydro-2,3-dihydroxybenzoate + NAD+ <-> 2,3-Dihydroxybenzoate + H+ + NADH | cytosol | 1.3.1.28 | contig00008_51 | -
2,3-dihydroxybenzoate adenylate synthase | 2,3-Dihydroxybenzoate + ATP + H+ -> (2,3-Dihydroxybenzoyl)adenylate + Diphosphate | cytosol | 2.7.7.58 | contig00008_49 | -
Enterochelin synthase | 3 (2,3-Dihydroxybenzoyl)adenylate + 3 L-seryl-AMP -> 6 AMP + Enterochelin + 10 H+ | cytosol | - | - | -
Lipoate-ATP adenylate transferase | ATP + Lipoate + H+ -> Lipoyl-AMP + Diphosphate | cytosol | 2.7.7.63, 6.3.1.20 | contig00005_212 | -
Lipoyl-adenylate protein ligase | Lipoyl-AMP -> AMP + Lipoate (protein bound) | cytosol | - | contig00005_212 | -
3-methyl-2-oxobutanoate hydroxymethyltransferase | 3-Methyl-2-oxobutanoate + H2O + 5,10-Methylenetetrahydrofolate -> 2-Dehydropantoate + 5,6,7,8-Tetrahydrofolate | cytosol | 2.1.2.11 | contig00001_822 | -
2-dehydropantoate 2-reductase | 2-Dehydropantoate + H+ + NADPH -> NADP+ + (R)-Pantoate | cytosol | 1.1.1.169 | contig00001_1391 | -
NAD diphosphatase | H2O + NAD+ -> AMP + 2 H+ + NMN | cytosol | 3.6.1.22, 3.6.1.9 | contig00002_365 or contig00006_74 | -
Nicotinamide-nucleotide adenylyltransferase | ATP + H+ + NMN -> NAD+ + Diphosphate | cytosol | 2.7.7.1, 2.7.7.18 | contig00001_500 | -
NAD kinase | ATP + NAD+ -> ADP + H+ + NADP+ | cytosol | 2.7.1.23 | contig00005_92 | -
NAD nucleosidase | H2O + NAD+ -> ADPribose + H+ + Nicotinamide | cytosol | 3.2.2.5, 3.2.2.6, 3.5.1.- | - | -
Nicotinamidase | H2O + Nicotinamide -> Nicotinate + Ammonium | cytosol | 3.5.1.19 | contig00002_117 or contig00012_7 | -
NAD synthase (nh3) | ATP + Deamino-NAD+ + Ammonium -> AMP + H+ + NAD+ + Diphosphate | cytosol | 6.3.1.5, 6.3.5.1 | contig00003_222 | -
Phosphopantothenoylcysteine decarboxylase | N-((R)-4-Phosphopantothenoyl)-L-cysteine + H+ -> CO2 + Pantetheine 4'-phosphate | cytosol | 4.1.1.36 | contig00001_1326 | -
Pantetheine-phosphate adenylyltransferase | ATP + H+ + Pantetheine 4'-phosphate -> Dephospho-CoA + Diphosphate | cytosol | 2.7.7.3 | contig00001_1400 | -
Dephospho-CoA kinase | ATP + Dephospho-CoA -> ADP + CoA + H+ | cytosol | 2.7.1.24 | contig00001_176 | -
(L-seryl)adenylate synthase | ATP + H+ + L-Serine <-> Diphosphate + L-seryl-AMP | cytosol | - | contig00006_71 | -
O-succinylbenzoate-CoA synthase | 2-Succinyl-6-hydroxy-2,4-cyclohexadiene-1-carboxylate -> H2O + O-Succinylbenzoate | cytosol | 4.2.1.113 | contig00001_9 | -
O-succinylbenzoate-CoA ligase | ATP + CoA + O-Succinylbenzoate -> AMP + Diphosphate + O-Succinylbenzoyl-CoA | cytosol | 6.2.1.26 | contig00001_8 | -
Naphthoate synthase | O-Succinylbenzoyl-CoA -> CoA + 1,4-Dihydroxy-2-naphthoate | cytosol | 4.1.3.36 | contig00001_7 | -
Pyridoxine 5-phosphate phosphatase | H2O + Pyridoxine 5'-phosphate -> Phosphate + Pyridoxine | cytosol | 3.1.3.74 | contig00005_142 | -
Pyridoxine kinase | ATP + Pyridoxine -> ADP + H+ + Pyridoxine 5'-phosphate | cytosol | 2.7.1.35 | - | -

Subsystem: Cofactor and Prosthetic Group Biosynthesis